Phenylalanine metabolism - Bifidobacterium animalis subsp. lactis AD011
KEGG pathway bla00360
Organism: Bifidobacterium animalis subsp. lactis AD011 (Prokaryotes > Bacteria > Actinomycetota > Bifidobacterium)
Genes are placed on KEGG's reference pathway by orthology. The organism may not use every step.
Class: Metabolism > Amino acid metabolism

## Reactions
Phenylpyruvate <=> L-Phenylalanine. L-Phenylalanine + 2-Oxoglutarate <=> Phenylpyruvate + L-Glutamate (R00694, EC 2.6.1.1, 2.6.1.9). Catalysed by aspartate aminotransferase: aspC (BLA_0292); histidinol-phosphate aminotransferase: hisC (BLA_0802); aspartate aminotransferase: BLA_0243.
